One subsystem of ecMycoModel_max (Blanka-Izso/GECKO), a genome-scale metabolic model of Mycobacterium tuberculosis H37Rv: 5 reactions and 5 genes.
The model file names no subsystems; reactions are grouped by the subsystem or pathway that their identifiers have in BiGG, VMH, KEGG or MetaCyc, so a group may be only a fragment of its pathway.

reaction | equation | compartment | EC | gene rule | PMID
Cyanide sulfurtransferase | Hydrogen cyanide + Thiosulfate + 0.0215375 prot_Rv0815c → H+ + Sulfite + Thiocyanate | cytosol | 2.8.1.1 | cysA2 | -
Cyanide sulfurtransferase | Hydrogen cyanide + Thiosulfate + 0.020416 prot_Rv2291 → H+ + Sulfite + Thiocyanate | cytosol | 2.8.1.1 | sseB | -
Cyanide sulfurtransferase | Hydrogen cyanide + Thiosulfate + 0.0215375 prot_Rv3117 → H+ + Sulfite + Thiocyanate | cytosol | 2.8.1.1 | cysA3 | -
Cyanide sulfurtransferase | Hydrogen cyanide + Thiosulfate + 0.0231389 prot_Rv3283 → H+ + Sulfite + Thiocyanate | cytosol | 2.8.1.1 | sseA | -
Cyanide sulfurtransferase | Hydrogen cyanide + Thiosulfate + 0.0106882 prot_Rv0390 → H+ + Sulfite + Thiocyanate | cytosol | 2.8.1.1 | Rv0390 | -

Subsystem: Sulfite metabolism